Bacillus_sp._bc15 (ranjanpornl/smetana_tests): Pyruvate metabolism
Organism: Bacillus sp. bc15
12 reactions and 7 genes.
The model file names no subsystems; reactions are grouped by the subsystem or pathway that their identifiers have in BiGG, VMH, KEGG or MetaCyc, so a group may be only a fragment of its pathway.

1. AADb
   Acetate + ATP <=> Acetyl-adenylate + Diphosphate  (cytosol)
   Genes: BUA87_RS04015

2. AADa
   Acetyl-adenylate + CoA <=> Acetyl-CoA + AMP  (cytosol)
   Genes: BUA87_RS04015

3. Acetaldehyde dehydrogenase (acetylating), EC 1.2.1.10
   Acetaldehyde + CoA + NAD+ <=> Acetyl-CoA + H+ + NADH  (cytosol)
   Genes: BUA87_RS15580

4. Phosphotransacetylase, EC 2.3.1.8
   Acetyl-CoA + Phosphate <=> Acetyl phosphate + CoA  (cytosol)
   Genes: BUA87_RS14965

5. Acetate kinase, EC 2.7.2.1, 2.7.2.15
   Acetate + ATP <=> Acetyl phosphate + ADP  (cytosol)
   Genes: BUA87_RS17925

6. Succinyl-CoA:acetate CoA transferase, EC 2.8.3.18
   Acetate + Succinyl-CoA <=> Acetyl-CoA + Succinate  (cytosol)

7. 2-alpha-Hydroxyethylthiamine diphosphate lipoamide
   Hydroxy ethyl Thiamin diphosphate + Lipoamide <=> S-Acetyldihydrolipoamide + Thiamine diphosphate  (cytosol)

8. Alcohol dehydrogenase (L-lactaldehyde), EC 1.1.1.21, 1.1.1.6, 1.1.1.78
   L-Lactaldehyde + NAD+ <=> H+ + Methylglyoxal + NADH  (cytosol)

9. D-Lactaldehyde NAD+ oxidoreductase (glutathione-formylating)
   Reduced glutathione + D-Lactaldehyde + NAD+ <=> H+ + (R)-S-Lactoylglutathione + NADH  (cytosol)

10. D-lactate dehydrogenase, EC 1.1.1.28
   D-Lactate + NAD+ <=> H+ + NADH + Pyruvate  (cytosol)
   Genes: BUA87_RS09040

11. Alcohol dehydrogenase  reverse rxn  acetaldehyde   ethanol, EC 1.1.1.1, 1.1.1.71
   Acetaldehyde + H+ + NADH <=> Ethanol + NAD+  (cytosol)
   Genes: BUA87_RS02445 or BUA87_RS13425

12. Alcohol dehydrogenase (ethanol), EC 1.1.1.1, 1.1.1.71
   Ethanol + NAD+ <=> Acetaldehyde + H+ + NADH  (cytosol)
   Genes: BUA87_RS02445